One subsystem of Nostoc-punctiforme (paromita98/RECONSTRUCTION-OF-GENOME-SCALE-METABOLIC-MODEL), a genome-scale metabolic model of Nostoc punctiforme: 3 reactions and 2 genes.

1. malonyl-CoA carboxy-lyase (acetyl-CoA-forming), EC 4.1.1.9
   H+ + Malonyl-CoA → CO2 + Acetyl-CoA  (cytosol)
   Genes: NC_010628_1_2515311_2514097 or NC_010628_1_5668085_5666871

2. Methylmalonyl-CoA carboxy-lyase, EC 4.1.1.9
   Methylmalonyl-CoA → CO2 + Propionyl-CoA  (cytosol)
   Genes: NC_010628_1_2515311_2514097 or NC_010628_1_5668085_5666871

3. methylmalonyl-CoA carboxy-lyase, EC 4.1.1.9
   H+ + L-methylmalonyl-CoA → CO2 + Propionyl-CoA  (cytosol)
   Genes: NC_010628_1_2515311_2514097 or NC_010628_1_5668085_5666871

Genes: NC_010628_1_2515311_2514097, NC_010628_1_5668085_5666871

Subsystem: curacin A biosynthesis